Pentose and glucuronate interconversions in Bacteroidales bacterium H10 (metagenomic species pangenome msp_0517)
Subsystem of Gut microbiome atlas model msp_0517, a genome-scale metabolic model of Bacteroidales bacterium H10 (metagenomic species pangenome msp_0517). It holds 9 reactions.
The model file names no subsystems; reactions are grouped by the subsystem or pathway that their identifiers have in BiGG, VMH, KEGG or MetaCyc, so a group may be only a fragment of its pathway.

1. UTP:alpha-D-glucose-1-phosphate uridylyltransferase, EC 2.7.7.9
   UTP + Glucose-1-phosphate <=> PPi + UDP-glucose  (cytosol)

2. UDPglucose:NAD+ oxidoreductase, EC 1.1.1.22
   H2O + 2 NAD + UDP-glucose => 2 NADH + 3 H+ + UDPglucuronate  (cytosol)

3. D-xylose:NADP+ 1-oxidoreductase, EC 1.1.1.179
   NADP + Xylose <=> NADPH + H+ + D-Xylonolactone  (cytosol)

4. Xylitol:NAD+ 2-oxidoreductase (D-xylulose-forming), EC 1.1.1.9
   NADH + H+ + D-Lyxulose => NAD + Xylitol  (cytosol)

5. D-Altronate:NAD+ 3-oxidoreductase, EC 1.1.1.58
   NAD + D-Altronate <=> NADH + H+ + D-Tagaturonate  (cytosol)

6. L-ribulose-5-phosphate 4-epimerase, EC 5.1.3.4
   L-ribulose-5-phosphate <=> D-Xylulose5-phosphate  (cytosol)

7. D-arabinitol:NADP+ oxidoreductase, EC 1.1.1.287
   NADPH + H+ + D-Lyxulose => NADP + D-Lyxitol  (cytosol)

8. D-arabinitol:NADP+ oxidoreductase, EC 1.1.1.287
   NADP + D-Lyxitol <=> NADPH + H+ + D-Ribulose  (cytosol)

9. Ribitol:NAD+ 2-oxidoreductase, EC 1.1.1.56
   NADH + H+ + D-Ribulose => NAD + Ribitol  (cytosol)